Lipopolysaccharide biosynthesis in Thermodesulfatator indicus DSM 15286
Subsystem of KBase model GCF_000217795.1, a genome-scale metabolic model of Thermodesulfatator indicus DSM 15286. It holds 18 reactions and 11 genes.
The model file names no subsystems; reactions are grouped by the subsystem or pathway that their identifiers have in BiGG, VMH, KEGG or MetaCyc, so a group may be only a fragment of its pathway.

1. phosphoenolpyruvate:D-arabinose-5-phosphate C-(1-carboxyvinyl)transferase (phosphate-hydrolysing, 2-carboxy-2-oxoethyl-forming), EC 2.5.1.55, 4.1.2.16
   H2O + Phosphoenolpyruvate + D-Arabinose5-phosphate → Phosphate + 3-Deoxy-D-manno-octulosonate8-phosphate  (cytosol)
   Genes: THEIN_RS07100

2. 3-Deoxy-D-manno-octulosonate-8-phosphate 8-phosphohydrolase, EC 3.1.3.45
   H2O + 3-Deoxy-D-manno-octulosonate8-phosphate → Phosphate + KDO  (cytosol)
   Genes: THEIN_RS07105

3. CTP:3-deoxy-D-manno-octulosonate cytidylyltransferase, EC 2.7.7.38
   CTP + KDO → PPi + H+ + CMP-KDO  (cytosol)
   Genes: THEIN_RS05070

4. CMP-3-deoxy-D-manno-oct-2-ulosonate:(KDO)-lipid IVA 3-deoxy-D-manno-oct-2-ulosonate transferase, EC 2.4.99.13
   CMP-KDO + KDO-lipid IV(A) ⇌ CMP + H+ + kdo2-lipid iva  (cytosol)
   Genes: THEIN_RS00765 and THEIN_RS00410

5. Endotoxin Synthesis (lauroyl transferase), EC 2.3.1.-, 2.3.1.241
   kdo2-lipid iva + Dodecanoyl-ACP → Lauroyl-KDO2-lipid IV(A) + ACP  (cytosol)

6. Endotoxin Synthesis (myristoyl transferase), EC 2.3.1.-
   Lauroyl-KDO2-lipid IV(A) + Myristoyl-ACP → kdo2-lipid a + ACP  (cytosol)

7. CMP-3-deoxy-D-manno-oct-2-ulosonate:lipid IVA 3-deoxy-D-manno-oct-2-ulosonate transferase, EC 2.4.99.12
   CMP-KDO + Lipid IV(A) ⇌ CMP + H+ + KDO-lipid IV(A)  (cytosol)
   Genes: THEIN_RS00765 and THEIN_RS00410

8. (R)-3-Hydroxytetradecanoly-[acyl-carrier-protein]:UDP-N-acetyl-glucosamine 3-O-(3-hydroxytetradecanoyl)transferase, EC 2.3.1.129
   UDP-N-acetylglucosamine + H+ + HMA → UDP-3-O-(beta-hydroxymyristoyl)-N-acetylglucosamine + ACP  (cytosol)
   Genes: THEIN_RS07735

9. UDP-3-O-[(3R)-3-hydroxymyristoyl]-N-acetylglucosamine amidohydrolase, EC 3.5.1.108
   H2O + UDP-3-O-(beta-hydroxymyristoyl)-N-acetylglucosamine ⇌ Acetate + UDP-3-O-(beta-hydroxymyristoyl)-D-glucosamine  (cytosol)
   Genes: THEIN_RS05030

10. (3R)-3-hydroxymyristoyl-[acyl-carrier protein]:UDP-3-O-[(3R)-3-hydroxymyristoyl]-alpha-D-glucosamine N-acetyltransferase, EC 2.3.1.191
   UDP-3-O-(beta-hydroxymyristoyl)-D-glucosamine + HMA → UDP-2,3-bis(3-hydroxytetradecanoyl)glucosamine + ACP  (cytosol)
   Genes: THEIN_RS07725

11. UDP-2,3-bis(3-hydroxytetradecanoyl)glucosamine:2,3-bis-(3-hydroxytetradecanoyl)-alpha-D-glucosaminyl-1-phosphate 2,3-bis(3-hydroxytetradecanoyl)-glucosaminyltransferase, EC 2.4.1.182
   UDP-2,3-bis(3-hydroxytetradecanoyl)glucosamine + Lipid X ⇌ UDP + Lipid A disaccharide  (cytosol)
   Genes: THEIN_RS07750

12. ATP:2,3,2',3'-tetrakis(3-hydroxytetradecanoyl)-D-glucosaminyl-beta-D-1,6-glucosaminyl-alpha-phosphate 4-O'-phosphotransferase, EC 2.7.1.130
   ATP + Lipid A disaccharide ⇌ ADP + H+ + Lipid IV(A)  (cytosol)
   Genes: THEIN_RS11730

13. UDP-2,3-bis[(3R)-3-hydroxymyristoyl]-alpha-D-glucosamine 2,3-bis[(3R)-3-hydroxymyristoyl]-beta-D-glucosaminyl 1-phosphate phosphohydrolase, EC 3.6.1.54
   H2O + UDP-2,3-bis(3-hydroxytetradecanoyl)glucosamine → 2 H+ + UMP + Lipid X  (cytosol)

14. D-glycero-beta-D-manno-heptose-7-phosphate aldose-ketose-isomerase, EC 5.3.1.28
   Sedoheptulose7-phosphate → D-Glycero-D-manno-heptose7-phosphate  (cytosol)

15. ATP:D-glycero-beta-D-manno-heptose 7-phosphate 1-phosphotransferase, EC 2.7.1.167
   ATP + D-Glycero-D-manno-heptose7-phosphate → ADP + H+ + D-Glycero-D-manno-heptose1-7-bisphosphate  (cytosol)

16. D-glycero-beta-D-manno-heptose 1,7-bisphosphate 7-phosphohydrolase, EC 3.1.3.82
   H2O + D-Glycero-D-manno-heptose1-7-bisphosphate → Phosphate + D-Glycero-D-manno-heptose1-phosphate  (cytosol)
   Genes: THEIN_RS06675

17. ATP:D-glycero-beta-D-manno-heptose 1-phosphate adenylyltransferase, EC 2.7.7.70
   ATP + D-Glycero-D-manno-heptose1-phosphate → PPi + ADP-D-glycero-D-manno-heptose  (cytosol)

18. ADP-D-glycero-D-manno-heptose 6-epimerase, EC 5.1.3.20
   ADP-D-glycero-D-manno-heptose → ADP-L-glycero-D-manno-heptose  (cytosol)